Metabolic pathways - Helicoverpa zea (corn earworm) (part 3 of 10)
KEGG pathway hze01100
Organism: Helicoverpa zea (corn earworm) (Eukaryotes > Animals > Insects > Lepidoptera)
Derived from the reference map by orthology, which does not show that the pathway is active here.

[Malonate semialdehyde pathway, propanoyl-CoA => acetyl-CoA (module M00013, complete in this genome)]
1. Propanoyl-CoA <=> Propenoyl-CoA. Electron-transferring flavoprotein + Propanoyl-CoA <=> Reduced electron-transferring flavoprotein + Propenoyl-CoA (R04432, EC 1.3.8.1). Catalysed by butyryl-CoA dehydrogenase: Arc42. Alternatively: Propanoyl-CoA + Oxygen <=> Propenoyl-CoA + Hydrogen peroxide (R12356, EC 1.3.3.6). Catalysed by acyl-CoA oxidase: 124629499, 124629560, 124629673, 124630409, 124630890, Acox3, 124631427.
2. Propenoyl-CoA <=> 3-Hydroxypropionyl-CoA. 3-Hydroxypropionyl-CoA <=> Propenoyl-CoA + H2O (R03045, EC 4.2.1.17). Catalysed by enoyl-CoA hydratase: Echs1; enoyl-CoA hydratase / long-chain 3-hydroxyacyl-CoA dehydrogenase: Mtpalpha.
3. 3-Hydroxypropionyl-CoA <=> 3-Hydroxypropanoate. 3-Hydroxypropanoate + CoA <=> 3-Hydroxypropionyl-CoA + H2O (R03158, EC 3.1.2.4). Catalysed by 3-hydroxyisobutyryl-CoA hydrolase: Hibch (124632078).
4. 3-Hydroxypropanoate <=> 3-Oxopropanoate. 3-Hydroxypropanoate + NAD+ <=> 3-Oxopropanoate + NADH + H+ (R01608, EC 1.1.1.59). Catalysed by 3-hydroxyisobutyrate/3-hydroxypropionate dehydrogenase: hibadh (124633361).
5. 3-Oxopropanoate <=> Acetyl-CoA. 3-Oxopropanoate + CoA + NAD+ <=> Acetyl-CoA + CO2 + NADH + H+ (R00705, EC 1.2.1.18, 1.2.1.27). Catalysed by malonate-semialdehyde dehydrogenase (acetylating) / methylmalonate-semialdehyde dehydrogenase: 124636202. Alternatively: 3-Oxopropanoate + CoA + NADP+ <=> Acetyl-CoA + CO2 + NADPH + H+ (R00706, EC 1.2.1.18). Catalysed by malonate-semialdehyde dehydrogenase (acetylating) / methylmalonate-semialdehyde dehydrogenase: 124636202.

[C5 isoprenoid biosynthesis, mevalonate pathway (module M00095, complete in this genome)]
1. Acetyl-CoA <=> Acetoacetyl-CoA. Reaction R00238 (Acat1, yip2, 124638209, 124638371, Mtpbeta), as in step 28 of module M00087.
2. Acetoacetyl-CoA + Acetyl-CoA <=> (S)-3-Hydroxy-3-methylglutaryl-CoA. (S)-3-Hydroxy-3-methylglutaryl-CoA + CoA <=> Acetyl-CoA + H2O + Acetoacetyl-CoA (R01978, EC 2.3.3.10). Catalysed by hydroxymethylglutaryl-CoA synthase: Hmg-s (124638081).
3. (S)-3-Hydroxy-3-methylglutaryl-CoA <=> (R)-Mevalonate. (R)-Mevalonate + CoA + 2 NADP+ <=> (S)-3-Hydroxy-3-methylglutaryl-CoA + 2 NADPH + 2 H+ (R02082, EC 1.1.1.34). Catalysed by hydroxymethylglutaryl-CoA reductase (NADPH): Hmgcr (124643356).
4. (R)-Mevalonate <=> (R)-5-Phosphomevalonate. ATP + (R)-Mevalonate <=> ADP + (R)-5-Phosphomevalonate (R02245, EC 2.7.1.36). Catalysed by mevalonate kinase: Mk (124639526).
5. (R)-5-Phosphomevalonate <=> (R)-5-Diphosphomevalonate. ATP + (R)-5-Phosphomevalonate <=> ADP + (R)-5-Diphosphomevalonate (R03245, EC 2.7.4.2). Catalysed by phosphomevalonate kinase: Mpk (124636911).
6. (R)-5-Diphosphomevalonate <=> Isopentenyl diphosphate. ATP + (R)-5-Diphosphomevalonate <=> ADP + Orthophosphate + Isopentenyl diphosphate + CO2 (R01121, EC 4.1.1.33). Catalysed by diphosphomevalonate decarboxylase: Mvd (124638809).
7. Isopentenyl diphosphate <=> Dimethylallyl diphosphate (R01123, EC 5.3.3.2). Catalysed by isopentenyl-diphosphate Delta-isomerase: 124640193, Idi (124640373).

[Purine degradation, xanthine => urea (module M00546, complete in this genome)]
1. Xanthine <=> Urate. Reaction R02103 (Xdh2, ry, 124636173, 124636306, 124636339, 124636357, 124636378, 124636458, 124636464, 124636532, 124636564, 124636672, 124636689), as in step 7 of module M00958. Alternatively: Reaction R02107 (Xdh2, ry, 124636173, 124636306, 124636339, 124636357, 124636378, 124636458, 124636464, 124636532, 124636564, 124636672, 124636689), as in step 7 of module M00958.
2. Urate <=> 5-Hydroxyisourate. Urate + Oxygen + H2O <=> 5-Hydroxyisourate + Hydrogen peroxide (R02106, EC 1.7.3.3). Catalysed by urate oxidase: Uro (124646187).
3. 5-Hydroxyisourate <=> 5-Hydroxy-2-oxo-4-ureido-2,5-dihydro-1H-imidazole-5-carboxylate. 5-Hydroxyisourate + H2O <=> 5-Hydroxy-2-oxo-4-ureido-2,5-dihydro-1H-imidazole-5-carboxylate (R06601, EC 3.5.2.17). Catalysed by 5-hydroxyisourate hydrolase: 124642139.
4. 5-Hydroxy-2-oxo-4-ureido-2,5-dihydro-1H-imidazole-5-carboxylate <=> (S)-Allantoin. 5-Hydroxy-2-oxo-4-ureido-2,5-dihydro-1H-imidazole-5-carboxylate <=> (S)-Allantoin + CO2 (R06604, EC 4.1.1.97). Catalysed by 2-oxo-4-hydroxy-4-carboxy-5-ureidoimidazoline decarboxylase: 124632523.
5. (S)-Allantoin <=> Allantoate. (S)-Allantoin + H2O <=> Allantoate (R02425, EC 3.5.2.5). Catalysed by allantoinase: 124631026, 124631498.
6. Allantoate <=> Urea. Allantoate + H2O <=> (S)-Ureidoglycolate + Urea (R02422, EC 3.5.3.4). Catalysed by allantoicase: 124631813.

[Juvenile hormone biosynthesis, insects, farnesyl-PP => juvenile hormone III (module M01047, complete in this genome)]
1. trans,trans-Farnesyl diphosphate <=> (2E,6E)-Farnesol. trans,trans-Farnesyl diphosphate + 2 H2O <=> (2E,6E)-Farnesol + 2 Orthophosphate (R08144, EC 3.1.3.-). Catalysed by farnesyl diphosphate phosphatase: 124633826.
2. (2E,6E)-Farnesol <=> 2-trans,6-trans-Farnesal. (2E,6E)-Farnesol + NADP+ <=> 2-trans,6-trans-Farnesal + NADPH + H+ (R03264, EC 1.1.1.216). Catalysed by NADP+-dependent farnesol dehydrogenase: 124637521, 124639836.
3. 2-trans,6-trans-Farnesal <=> Farnesoic acid. 2-trans,6-trans-Farnesal + NAD+ + H2O <=> Farnesoic acid + NADH + H+ (R08146, EC 1.2.1.3). Catalysed by aldehyde dehydrogenase (NAD+): 124629636, 124629924, Aldh (124636788).
4. Farnesoic acid <=> Methyl farnesoate. Farnesoic acid + S-Adenosyl-L-methionine <=> Methyl farnesoate + S-Adenosyl-L-homocysteine (R08147, EC 2.1.1.325). Catalysed by juvenile hormone-III synthase: jhamt (124630080), 124630122.
5. Methyl farnesoate <=> Juvenile hormone III. Methyl farnesoate + [Reduced NADPH---hemoprotein reductase] + Oxygen <=> Juvenile hormone III + [Oxidized NADPH---hemoprotein reductase] + H2O (R08148, EC 1.14.14.127). Catalysed by methyl farnesoate epoxidase / farnesoate epoxidase: P450 (124634923).
6. From the product of step 3: Farnesoic acid <=> Juvenile hormone III acid. Farnesoic acid + [Reduced NADPH---hemoprotein reductase] + Oxygen <=> Juvenile hormone III acid + [Oxidized NADPH---hemoprotein reductase] + H2O (R10925, EC 1.14.14.128). Catalysed by methyl farnesoate epoxidase / farnesoate epoxidase: P450.
7. Juvenile hormone III acid <=> Juvenile hormone III. Juvenile hormone III acid + S-Adenosyl-L-methionine <=> Juvenile hormone III + S-Adenosyl-L-homocysteine (R08151, EC 2.1.1.325). Catalysed by juvenile hormone-III synthase: jhamt, 124630122.

[Pyrimidine degradation, uracil => beta-alanine, thymine => 3-aminoisobutanoate (module M00046, complete in this genome)]
1. Uracil <=> 5,6-Dihydrouracil. 5,6-Dihydrouracil + NADP+ <=> Uracil + NADPH + H+ (R00978, EC 1.3.1.2). Catalysed by dihydropyrimidine dehydrogenase (NADP+): su(r) (124633524).
2. 5,6-Dihydrouracil <=> 3-Ureidopropionate. 5,6-Dihydrouracil + H2O <=> 3-Ureidopropionate (R02269, EC 3.5.2.2). Catalysed by dihydropyrimidinase: CRMP (124642647).
3. 3-Ureidopropionate <=> beta-Alanine. 3-Ureidopropionate + H2O <=> beta-Alanine + CO2 + Ammonia (R00905, EC 3.5.1.6). Catalysed by beta-ureidopropionase: 124636848, 124636908, 124637056.
4. New starting compound: Thymine <=> (R)-5,6-Dihydrothymine. (R)-5,6-Dihydrothymine + NADP+ <=> Thymine + NADPH + H+ (R01415, EC 1.3.1.2). Catalysed by dihydropyrimidine dehydrogenase (NADP+): su(r).
5. (R)-5,6-Dihydrothymine <=> (R)-3-Ureidoisobutyrate. (R)-5,6-Dihydrothymine + H2O <=> (R)-3-Ureidoisobutyrate (R03055, EC 3.5.2.2). Catalysed by dihydropyrimidinase: CRMP.
6. (R)-3-Ureidoisobutyrate <=> (R)-3-Amino-2-methylpropanoate. (R)-3-Ureidoisobutyrate + H2O <=> (R)-3-Amino-2-methylpropanoate + CO2 + Ammonia (R04666, EC 3.5.1.6). Catalysed by beta-ureidopropionase: 124636848, 124636908, 124637056.

[Tetrahydrobiopterin biosynthesis, GTP => BH4 (module M00842, complete in this genome)]
1. GTP <=> Formamidopyrimidine nucleoside triphosphate. GTP + H2O <=> Formamidopyrimidine nucleoside triphosphate (R00428, EC 3.5.4.16). Catalysed by GTP cyclohydrolase IA: Pu (124643064).
2. Formamidopyrimidine nucleoside triphosphate <=> 2,5-Diaminopyrimidine nucleoside triphosphate. Formamidopyrimidine nucleoside triphosphate + H2O <=> 2,5-Diaminopyrimidine nucleoside triphosphate + Formate (R05046, EC 3.5.4.16). Catalysed by GTP cyclohydrolase IA: Pu.
3. 2,5-Diaminopyrimidine nucleoside triphosphate <=> 2,5-Diamino-6-(5'-triphosphoryl-3',4'-trihydroxy-2'-oxopentyl)-amino-4-oxopyrimidine (R05048, EC 3.5.4.16). Catalysed by GTP cyclohydrolase IA: Pu.
4. 2,5-Diamino-6-(5'-triphosphoryl-3',4'-trihydroxy-2'-oxopentyl)-amino-4-oxopyrimidine <=> 7,8-Dihydroneopterin 3'-triphosphate. 7,8-Dihydroneopterin 3'-triphosphate + H2O <=> 2,5-Diamino-6-(5'-triphosphoryl-3',4'-trihydroxy-2'-oxopentyl)-amino-4-oxopyrimidine (R04639, EC 3.5.4.16). Catalysed by GTP cyclohydrolase IA: Pu.
5. 7,8-Dihydroneopterin 3'-triphosphate <=> 6-Pyruvoyltetrahydropterin. 7,8-Dihydroneopterin 3'-triphosphate <=> 6-Pyruvoyltetrahydropterin + Triphosphate (R04286, EC 4.2.3.12). Catalysed by 6-pyruvoyltetrahydropterin/6-carboxytetrahydropterin synthase: purple (124638695).
6. 6-Pyruvoyltetrahydropterin <=> Tetrahydrobiopterin. Tetrahydrobiopterin + 2 NADP+ <=> 6-Pyruvoyltetrahydropterin + 2 NADPH + 2 H+ (R08208, EC 1.1.1.153). Catalysed by sepiapterin reductase: Sptr (124639210).

[Pyrimidine deoxyribonucleotide biosynthesis, UDP => dTTP (module M00938, complete in this genome)]
1. UDP <=> dUDP. Reaction R02018 (RnrL, RnrS), as in step 7 of module M00053.
2. dUDP <=> dUTP. Reaction R02331 (nmdyn-D7, awd, 124639165, 124646190, 124646324), as in step 8 of module M00053.
3. dUTP <=> dUMP. dUTP + H2O <=> dUMP + Diphosphate (R02100, EC 3.6.1.23). Catalysed by dUTP diphosphatase: dUTPase (124640846).
4. dUMP <=> dTMP. dUMP + 5,10-Methylenetetrahydrofolate <=> Dihydrofolate + dTMP (R02101, EC 2.1.1.45). Catalysed by thymidylate synthase: Tyms (124632782).
5. dTMP <=> dTDP. ATP + dTMP <=> ADP + dTDP (R02094, EC 2.7.4.9). Catalysed by dTMP kinase: 124632907.
6. dTDP <=> dTTP. ATP + dTDP <=> ADP + dTTP (R02093, EC 2.7.4.6). Catalysed by nucleoside-diphosphate kinase: nmdyn-D7, awd, 124639165, 124646190, 124646324.

[Guanine ribonucleotide biosynthesis, IMP => GDP,GTP (module M00050, complete in this genome)]
1. IMP <=> Xanthosine 5'-phosphate. IMP + NAD+ + H2O <=> Xanthosine 5'-phosphate + NADH + H+ (R01130, EC 1.1.1.205). Catalysed by IMP dehydrogenase: ras (124632230).
2. Xanthosine 5'-phosphate <=> GMP. ATP + Xanthosine 5'-phosphate + Ammonia <=> AMP + Diphosphate + GMP (R01230, EC 6.3.5.2). Catalysed by GMP synthase (glutamine-hydrolysing): bur (124638767). Alternatively: ATP + Xanthosine 5'-phosphate + L-Glutamine + H2O <=> AMP + Diphosphate + GMP + L-Glutamate (R01231, EC 6.3.5.2). Catalysed by GMP synthase (glutamine-hydrolysing): bur.
3. GMP <=> GDP. ATP + GMP <=> ADP + GDP (R00332, EC 2.7.4.8). Catalysed by guanylate kinase: 124631244.
4. GDP <=> GTP. ATP + GDP <=> ADP + GTP (R00330, EC 2.7.4.6). Catalysed by nucleoside-diphosphate kinase: nmdyn-D7, awd, 124639165, 124646190, 124646324.

[Pyrimidine ribonucleotide biosynthesis, UMP => UDP/UTP,CDP/CTP (module M00052, complete in this genome)]
1. UMP <=> UDP. ATP + UMP <=> ADP + UDP (R00158, EC 2.7.4.14). Catalysed by UMP-CMP kinase: Dak1 (124638297).
2. UDP <=> UTP. ATP + UDP <=> ADP + UTP (R00156, EC 2.7.4.6). Catalysed by nucleoside-diphosphate kinase: nmdyn-D7, awd, 124639165, 124646190, 124646324.
3. UTP <=> CTP. ATP + UTP + Ammonia <=> ADP + Orthophosphate + CTP (R00571, EC 6.3.4.2). Catalysed by CTP synthase: Ctps (124631738). Alternatively: ATP + UTP + L-Glutamine + H2O <=> ADP + Orthophosphate + CTP + L-Glutamate (R00573, EC 6.3.4.2). Catalysed by CTP synthase: Ctps.
4. CTP <=> CDP. ATP + CDP <=> ADP + CTP (R00570, EC 2.7.4.6). Catalysed by nucleoside-diphosphate kinase: nmdyn-D7, awd, 124639165, 124646190, 124646324.

[C1-unit interconversion, eukaryotes (module M00141, complete in this genome)]
1. Tetrahydrofolate <=> 5,10-Methylenetetrahydrofolate. 5,10-Methylenetetrahydrofolate + Glycine + H2O <=> Tetrahydrofolate + L-Serine (R00945, EC 2.1.2.1). Catalysed by glycine hydroxymethyltransferase: Shmt (124633319).
2. 5,10-Methylenetetrahydrofolate <=> 5,10-Methenyltetrahydrofolate. 5,10-Methylenetetrahydrofolate + NADP+ <=> 5,10-Methenyltetrahydrofolate + NADPH (R01220, EC 1.5.1.5). Catalysed by methylenetetrahydrofolate dehydrogenase (NADP+) / methenyltetrahydrofolate cyclohydrolase / formyltetrahydrofolate synthetase: pug (124640058). Alternatively: 5,10-Methylenetetrahydrofolate + NAD+ <=> 5,10-Methenyltetrahydrofolate + NADH (R01218, EC 1.5.1.15). Catalysed by methylenetetrahydrofolate dehydrogenase(NAD+) / 5,10-methenyltetrahydrofolate cyclohydrolase: Nmdmc (124637021).
3. 5,10-Methenyltetrahydrofolate <=> 10-Formyltetrahydrofolate. 5,10-Methenyltetrahydrofolate + H2O <=> 10-Formyltetrahydrofolate + H+ (R01655, EC 3.5.4.9). Catalysed by methylenetetrahydrofolate dehydrogenase (NADP+) / methenyltetrahydrofolate cyclohydrolase / formyltetrahydrofolate synthetase: pug; methylenetetrahydrofolate dehydrogenase(NAD+) / 5,10-methenyltetrahydrofolate cyclohydrolase: Nmdmc.
4. 10-Formyltetrahydrofolate <=> Tetrahydrofolate. Tetrahydrofolate + Formate + ATP <=> ADP + Orthophosphate + 10-Formyltetrahydrofolate (R00943, EC 6.3.4.3). Catalysed by methylenetetrahydrofolate dehydrogenase (NADP+) / methenyltetrahydrofolate cyclohydrolase / formyltetrahydrofolate synthetase: pug.

[Tyrosine degradation, tyrosine => homogentisate (module M00044, complete in this genome)]
1. L-Tyrosine <=> 3-(4-Hydroxyphenyl)pyruvate. L-Tyrosine + 2-Oxoglutarate <=> 3-(4-Hydroxyphenyl)pyruvate + L-Glutamate (R00734, EC 2.6.1.1, 2.6.1.5). Catalysed by tyrosine aminotransferase: 124646012, 124646128; aspartate aminotransferase, cytoplasmic: Got1 (124636915); aspartate aminotransferase, mitochondrial: Got2 (124645442).
2. 3-(4-Hydroxyphenyl)pyruvate <=> Homogentisate. 3-(4-Hydroxyphenyl)pyruvate + Oxygen <=> Homogentisate + CO2 (R02521, EC 1.13.11.27). Catalysed by 4-hydroxyphenylpyruvate dioxygenase: 124637685, 124637861.
3. Homogentisate <=> 4-Maleylacetoacetate. Homogentisate + Oxygen <=> 4-Maleylacetoacetate (R02519, EC 1.13.11.5). Catalysed by homogentisate 1,2-dioxygenase: hgo (124638718).
4. 4-Maleylacetoacetate <=> 4-Fumarylacetoacetate (R03181, EC 5.2.1.2). Catalysed by maleylacetoacetate isomerase: GSTz1 (124640467), GSTz2 (124644594).
5. 4-Fumarylacetoacetate <=> Acetoacetate + Fumarate. Acetoacetate + Fumarate <=> 4-Fumarylacetoacetate + H2O (R01364, EC 3.7.1.2). Catalysed by fumarylacetoacetase: Faa (124638882), 124638883.

[Coenzyme A biosynthesis, pantothenate => CoA (module M00120, complete in this genome)]
1. Pantothenate <=> D-4'-Phosphopantothenate. ATP + Pantothenate <=> ADP + D-4'-Phosphopantothenate (R03018, EC 2.7.1.33). Catalysed by type II pantothenate kinase: 124640562, fbl (124644062).
2. D-4'-Phosphopantothenate <=> (R)-4'-Phosphopantothenoyl-L-cysteine. ATP + D-4'-Phosphopantothenate + L-Cysteine <=> AMP + Diphosphate + (R)-4'-Phosphopantothenoyl-L-cysteine (R04230, EC 6.3.2.51). Catalysed by phosphopantothenate---cysteine ligase (ATP): Ppcs (124634269).
3. (R)-4'-Phosphopantothenoyl-L-cysteine <=> Pantetheine 4'-phosphate. (R)-4'-Phosphopantothenoyl-L-cysteine <=> Pantetheine 4'-phosphate + CO2 (R03269, EC 4.1.1.36). Catalysed by phosphopantothenoylcysteine decarboxylase: Ppcdc (124637429).
4. Pantetheine 4'-phosphate <=> Dephospho-CoA. ATP + Pantetheine 4'-phosphate <=> Diphosphate + Dephospho-CoA (R03035, EC 2.7.7.3). Catalysed by phosphopantetheine adenylyltransferase / dephospho-CoA kinase: Ppat-Dpck (124637652).
5. Dephospho-CoA <=> CoA. ATP + Dephospho-CoA <=> ADP + CoA (R00130, EC 2.7.1.24). Catalysed by phosphopantetheine adenylyltransferase / dephospho-CoA kinase: Ppat-Dpck.

[Sphingosine biosynthesis (module M00099, complete in this genome)]
1. Palmitoyl-CoA <=> 3-Dehydrosphinganine. Palmitoyl-CoA + L-Serine <=> 3-Dehydrosphinganine + CoA + CO2 (R01281, EC 2.3.1.50). Catalysed by serine palmitoyltransferase: lace (124629548), Spt-I (124635114).
2. 3-Dehydrosphinganine <=> Sphinganine. Sphinganine + NADP+ <=> 3-Dehydrosphinganine + NADPH + H+ (R02978, EC 1.1.1.102). Catalysed by 3-dehydrosphinganine reductase: Kdsr (124633832).
3. Sphinganine <=> Dihydroceramide. Acyl-CoA + Sphinganine <=> CoA + Dihydroceramide (R06517, EC 2.3.1.291). Catalysed by sphingoid base N-palmitoyltransferase: 124639677, 124639879.
4. Dihydroceramide <=> N-Acylsphingosine. Dihydroceramide + 2 Ferrocytochrome b5 + Oxygen + 2 H+ <=> N-Acylsphingosine + 2 Ferricytochrome b5 + 2 H2O (R06519, EC 1.14.19.17). Catalysed by sphingolipid 4-desaturase/C4-monooxygenase: ifc (124643657).
5. N-Acylsphingosine <=> Sphingosine. N-Acylsphingosine + H2O <=> Fatty acid + Sphingosine (R01494, EC 3.5.1.23). Catalysed by alkaline ceramidase: bwa (124638601); neutral ceramidase: CDase (124629883), 124630043.

[N-glycan precursor trimming (module M00073, complete in this genome)]
1. (Glc)3 (GlcNAc)2 (Man)9 (Asn)1 <=> (Glc)2 (GlcNAc)2 (Man)9 (Asn)1. H2O + G00009 <=> beta-D-Glucose + G00171 (R05979, EC 3.2.1.106). Catalysed by mannosyl-oligosaccharide glucosidase: GCS1 (124644092).
2. (Glc)2 (GlcNAc)2 (Man)9 (Asn)1 <=> (Glc)1 (GlcNAc)2 (Man)9 (Asn)1. H2O + G00171 <=> D-Glucose + G00010 (R05980, EC 3.2.1.207). Catalysed by mannosyl-oligosaccharide alpha-1,3-glucosidase: GCS2alpha (124642858).
3. (Glc)1 (GlcNAc)2 (Man)9 (Asn)1 <=> (GlcNAc)2 (Man)9 (Asn)1. H2O + G00010 <=> D-Glucose + G00011 (R05981, EC 3.2.1.207). Catalysed by mannosyl-oligosaccharide alpha-1,3-glucosidase: GCS2alpha.
4. (GlcNAc)2 (Man)9 (Asn)1 <=> (GlcNAc)2 (Man)8 (Asn)1. H2O + G00011 <=> D-Mannose + G10694 (R06722, EC 3.2.1.209). Catalysed by endoplasmic reticulum Man9GlcNAc2 1,2-alpha-mannosidase: alpha-Man-Ib (124644780).
5. (GlcNAc)2 (Man)8 (Asn)1 <=> (GlcNAc)2 (Man)5 (Asn)1. G10694 + 3 H2O <=> G00012 + 3 D-Mannose (R12479, EC 3.2.1.113). Catalysed by mannosyl-oligosaccharide alpha-1,2-mannosidase: alpha-Man-Ia (124631737).

[Guanine ribonucleotide degradation, GMP => Urate (module M00959, complete in this genome)]
1. GMP <=> Guanosine. GMP + H2O <=> Guanosine + Orthophosphate (R01227, EC 3.1.3.5). Catalysed by 5'-nucleotidase: Nt5b, 124641208.
2. Guanosine <=> Guanine. Guanosine + Orthophosphate <=> Guanine + alpha-D-Ribose 1-phosphate (R02147, EC 2.4.2.1). Catalysed by purine-nucleoside phosphorylase: 124634924.
3. Guanine <=> Xanthine. Guanine + H2O <=> Xanthine + Ammonia (R01676, EC 3.5.4.3). Catalysed by guanine deaminase: 124640605.
4. Xanthine <=> Urate. Reaction R02103 (Xdh2, ry, 124636173, 124636306, 124636339, 124636357, 124636378, 124636458, 124636464, 124636532, 124636564, 124636672, 124636689), as in step 7 of module M00958. Alternatively: Reaction R02107 (Xdh2, ry, 124636173, 124636306, 124636339, 124636357, 124636378, 124636458, 124636464, 124636532, 124636564, 124636672, 124636689), as in step 7 of module M00958.

[Methionine degradation (module M00035, complete in this genome)]
1. L-Methionine <=> S-Adenosyl-L-methionine. Orthophosphate + Diphosphate + S-Adenosyl-L-methionine <=> ATP + L-Methionine + H2O (R00177, EC 2.5.1.6). Catalysed by S-adenosylmethionine synthetase: Sam-S (124632139).
2. S-Adenosyl-L-methionine <=> S-Adenosyl-L-homocysteine. S-Adenosyl-L-methionine + DNA cytosine <=> S-Adenosyl-L-homocysteine + 5-Methylcytosine in DNA (R04858, EC 2.1.1.37). Catalysed by DNA (cytosine-5)-methyltransferase 1: 124637742.
3. S-Adenosyl-L-homocysteine <=> L-Homocysteine. S-Adenosyl-L-homocysteine + H2O <=> Adenosine + L-Homocysteine (R00192, EC 3.13.2.1). Catalysed by adenosylhomocysteinase: AhcyL1 (124643256), Ahcy (124645987).
4. L-Serine + L-Homocysteine <=> L-Cystathionine. L-Serine + L-Homocysteine <=> L-Cystathionine + H2O (R01290, EC 4.2.1.22). Catalysed by cystathionine beta-synthase: 124640311, 124640314, 124640370.

[Adenine ribonucleotide biosynthesis, IMP => ADP,ATP (module M00049, complete in this genome)]
1. IMP <=> N6-(1,2-Dicarboxyethyl)-AMP. GTP + IMP + L-Aspartate <=> GDP + Orthophosphate + N6-(1,2-Dicarboxyethyl)-AMP (R01135, EC 6.3.4.4). Catalysed by adenylosuccinate synthase: Adss (124639998).
2. N6-(1,2-Dicarboxyethyl)-AMP <=> AMP. N6-(1,2-Dicarboxyethyl)-AMP <=> Fumarate + AMP (R01083, EC 4.3.2.2). Catalysed by adenylosuccinate lyase: Adsl.
3. AMP => ADP. ATP + AMP <=> 2 ADP (R00127, EC 2.7.4.3). Catalysed by adenylate kinase: 124630427, Ak2 (124632201), 124644263, 124646179; adenylate kinase: Ak6 (124630214). Alternatively: Nucleoside triphosphate + AMP <=> NDP + ADP (R00333, EC 2.7.4.10). Catalysed by nucleoside-triphosphate--adenylate kinase: Ak3 (124639617).
4. ADP <=> ATP. ATP + NDP <=> ADP + Nucleoside triphosphate (R00331, EC 2.7.4.6). Catalysed by nucleoside-diphosphate kinase: nmdyn-D7, awd, 124639165, 124646190, 124646324.

[Inositol phosphate metabolism, PI=> PIP2 => Ins(1,4,5)P3 => Ins(1,3,4,5)P4 (module M00130, complete in this genome)]
1. 1-Phosphatidyl-D-myo-inositol <=> 1-Phosphatidyl-1D-myo-inositol 4-phosphate. ATP + 1-Phosphatidyl-D-myo-inositol <=> ADP + 1-Phosphatidyl-1D-myo-inositol 4-phosphate (R03361, EC 2.7.1.67). Catalysed by phosphatidylinositol 4-kinase A: Pi4KIIIalpha (124639777); phosphatidylinositol 4-kinase type 2: Pi4KIIalpha (124640572); phosphatidylinositol 4-kinase B: fwd (124631647).
2. 1-Phosphatidyl-1D-myo-inositol 4-phosphate <=> 1-Phosphatidyl-D-myo-inositol 4,5-bisphosphate. ATP + 1-Phosphatidyl-1D-myo-inositol 4-phosphate <=> ADP + 1-Phosphatidyl-D-myo-inositol 4,5-bisphosphate (R03469, EC 2.7.1.68). Catalysed by 1-phosphatidylinositol-4-phosphate 5-kinase: 124643337.
3. 1-Phosphatidyl-D-myo-inositol 4,5-bisphosphate <=> D-myo-Inositol 1,4,5-trisphosphate. 1-Phosphatidyl-D-myo-inositol 4,5-bisphosphate + H2O <=> D-myo-Inositol 1,4,5-trisphosphate + 1,2-Diacyl-sn-glycerol (R03435, EC 3.1.4.11). Catalysed by phosphatidylinositol phospholipase C, gamma-1: sl (124645395); phosphatidylinositol phospholipase C, beta: Plc21C (124629557), norpA (124636241); phosphatidylinositol phospholipase C, epsilon: 124644223.
4. D-myo-Inositol 1,4,5-trisphosphate <=> 1D-myo-Inositol 1,3,4,5-tetrakisphosphate. ATP + D-myo-Inositol 1,4,5-trisphosphate <=> ADP + 1D-myo-Inositol 1,3,4,5-tetrakisphosphate (R03433, EC 2.7.1.127). Catalysed by 1D-myo-inositol-triphosphate 3-kinase: IP3K1 (124631084), IP3K2 (124636304).

[Inositol phosphate metabolism, Ins(1,3,4,5)P4 => Ins(1,3,4)P3 => myo-inositol (module M00131, complete in this genome)]
1. 1D-myo-Inositol 1,3,4,5-tetrakisphosphate <=> 1D-myo-Inositol 1,3,4-trisphosphate. 1D-myo-Inositol 1,3,4,5-tetrakisphosphate + H2O <=> 1D-myo-Inositol 1,3,4-trisphosphate + Orthophosphate (R03430, EC 3.1.3.56). Catalysed by inositol polyphosphate 5-phosphatase INPP5A: 5PtaseI (124641922); inositol polyphosphate 5-phosphatase INPP5J/K: 124637378.
2. 1D-myo-Inositol 1,3,4-trisphosphate <=> D-myo-Inositol 3,4-bisphosphate. 1D-myo-Inositol 1,3,4-trisphosphate + H2O <=> D-myo-Inositol 3,4-bisphosphate + Orthophosphate (R03427, EC 3.1.3.57). Catalysed by inositol polyphosphate 1-phosphatase: Ipp (124632122).
3. D-myo-Inositol 3,4-bisphosphate <=> 1D-myo-Inositol 3-phosphate. D-myo-Inositol 3,4-bisphosphate + H2O <=> 1D-myo-Inositol 3-phosphate + Orthophosphate (R04372, EC 3.1.3.66). Catalysed by inositol polyphosphate-4-phosphatase: 124645419.
4. 1D-myo-Inositol 3-phosphate <=> myo-Inositol. 1D-myo-Inositol 3-phosphate + H2O <=> myo-Inositol + Orthophosphate (R01187, EC 3.1.3.25). Catalysed by myo-inositol-1(or 4)-monophosphatase: 124633485.

[Glycosaminoglycan biosynthesis, linkage tetrasaccharide (module M00057, complete in this genome)]
1. [Protein]-L-serine <=> (Xyl)1 (Ser)1. UDP-D-xylose + [Protein]-L-serine <=> UDP + G00154 (R05925, EC 2.4.2.26). Catalysed by protein xylosyltransferase: oxt (124635377).
2. (Xyl)1 (Ser)1 <=> (Gal)1 (Xyl)1 (Ser)1. UDP-D-galactose + G00154 <=> UDP + G00155 (R05926, EC 2.4.1.133). Catalysed by xylosylprotein 4-beta-galactosyltransferase: 124642091.
3. (Gal)1 (Xyl)1 (Ser)1 <=> (Gal)2 (Xyl)1 (Ser)1. UDP-D-galactose + G00155 <=> UDP + G00156 (R05927, EC 2.4.1.134). Catalysed by galactosylxylosylprotein 3-beta-galactosyltransferase: beta3GalTII (124641691).
4. (Gal)2 (Xyl)1 (Ser)1 <=> (Gal)2 (GlcA)1 (Xyl)1 (Ser)1. UDP-D-glucuronate + G00156 <=> UDP + G00157 (R05928, EC 2.4.1.135). Catalysed by galactosylgalactosylxylosylprotein 3-beta-glucuronosyltransferase 3: GlcAT-I (124636255).

[Glycine cleavage system (module M00621, complete in this genome)]
1. Glycine + Lipoylprotein <=> [Protein]-S8-aminomethyldihydrolipoyllysine + CO2 (R03425, EC 1.4.4.2). Catalysed by glycine cleavage system P protein (glycine dehydrogenase): 124630570.
2. [Protein]-S8-aminomethyldihydrolipoyllysine + Tetrahydrofolate <=> Dihydrolipoylprotein + 5,10-Methylenetetrahydrofolate + Ammonia (R04125, EC 2.1.2.10). Catalysed by glycine cleavage system T protein (aminomethyltransferase): 124640709.
3. Dihydrolipoylprotein <=> Lipoylprotein. Dihydrolipoylprotein + NAD+ <=> Lipoylprotein + NADH + H+ (R03815, EC 1.8.1.4). Catalysed by dihydrolipoyl dehydrogenase: DLDH.
4. From the substrate of step 2: Glycine + Tetrahydrofolate <=> Ammonia + 5,10-Methylenetetrahydrofolate. Glycine + Tetrahydrofolate + NAD+ <=> 5,10-Methylenetetrahydrofolate + Ammonia + CO2 + NADH + H+ (R01221, EC 1.4.1.27). Catalysed by glycine cleavage system P protein (glycine dehydrogenase): 124630570; dihydrolipoyl dehydrogenase: DLDH; glycine cleavage system T protein (aminomethyltransferase): 124640709; glycine cleavage system H protein: 124634906, 124644976.

[Galactose degradation, Leloir pathway, galactose => alpha-D-glucose-1P (module M00632, complete in this genome)]
1. D-Galactose <=> alpha-D-Galactose (R10619, EC 5.1.3.3). Catalysed by aldose 1-epimerase: 124635951, 124645198.
2. alpha-D-Galactose <=> alpha-D-Galactose 1-phosphate. ATP + alpha-D-Galactose <=> ADP + alpha-D-Galactose 1-phosphate (R01092, EC 2.7.1.6). Catalysed by galactokinase: 124633464.
3. alpha-D-Galactose 1-phosphate + UDP-glucose <=> UDP-alpha-D-galactose + D-Glucose 1-phosphate. UDP-glucose + alpha-D-Galactose 1-phosphate <=> D-Glucose 1-phosphate + UDP-alpha-D-galactose (R00955, EC 2.7.7.12). Catalysed by UDPglucose--hexose-1-phosphate uridylyltransferase: Galt (124644670).
4. UDP-alpha-D-galactose <=> UDP-glucose. UDP-glucose <=> UDP-alpha-D-galactose (R00291, EC 5.1.3.2). Catalysed by UDP-glucose 4-epimerase: 124638411, Gale (124641114).

[Fatty acid biosynthesis, initiation (module M00082, complete in this genome)]
1. Acetyl-CoA <=> Malonyl-CoA. ATP + Acetyl-CoA + HCO3- <=> ADP + Orthophosphate + Malonyl-CoA (R00742, EC 6.4.1.2). Catalysed by acetyl-CoA carboxylase / biotin carboxylase 1: ACC (124643783).
2. Malonyl-CoA <=> Malonyl-[acyl-carrier protein]. Malonyl-CoA + Acyl-carrier protein <=> CoA + Malonyl-[acyl-carrier protein] (R01626, EC 2.3.1.39, 2.3.1.85). Catalysed by [acyl-carrier-protein] S-malonyltransferase: beg (124633304); fatty acid synthase, animal type: FASN1, 124636558, 124636625, 124636626, 124639396, 124639639, FASN3, 124639713, 124639722, 124639769.
3. From the substrate of step 1: Acetyl-CoA <=> Acetyl-[acyl-carrier protein]. Acetyl-CoA + Acyl-carrier protein <=> CoA + Acetyl-[acyl-carrier protein] (R01624, EC 2.3.1.85). Catalysed by fatty acid synthase, animal type: FASN1, 124636558, 124636625, 124636626, 124639396, 124639639, FASN3, 124639713, 124639722, 124639769.
4. Acetyl-[acyl-carrier protein] + Malonyl-[acyl-carrier protein] <=> Acetoacetyl-[acp]. Reaction R04355 (FASN1, 124636558, 124636625, 124636626, 124639396, 124639639, FASN3, 124639713, 124639722, 124639769, 124631558), as in step 1 of module M00083.

[Triacylglycerol biosynthesis (module M00089, complete in this genome)]
1. sn-Glycerol 3-phosphate <=> 1-Acyl-sn-glycerol 3-phosphate. sn-Glycerol 3-phosphate + Acyl-CoA <=> 1-Acyl-sn-glycerol 3-phosphate + CoA (R00851, EC 2.3.1.15). Catalysed by glycerol-3-phosphate O-acyltransferase 1/2: mino (124642124); glycerol-3-phosphate O-acyltransferase 3/4: Gpat4 (124644085).
2. 1-Acyl-sn-glycerol 3-phosphate <=> Phosphatidate. Phosphatidate + CoA <=> 1-Acyl-sn-glycerol 3-phosphate + Acyl-CoA (R02241, EC 2.3.1.51). Catalysed by lysophosphatidate acyltransferase: 124637666, Agpat1 (124639197), 124640891, 124642944; lysophospholipid acyltransferase 1/2: oys (124633561); lysophosphatidic acid acyltransferase / lysophosphatidylinositol acyltransferase: 124630261.
3. Phosphatidate <=> 1,2-Diacyl-sn-glycerol. Phosphatidate + H2O <=> 1,2-Diacyl-sn-glycerol + Orthophosphate (R02239, EC 3.1.3.4). Catalysed by phospholipid phosphatase: 124638200, 124638226, 124638262, 124638285, 124638337, 124638356; phosphatidate phosphatase LPIN: Lpin (124644440).
4. 1,2-Diacyl-sn-glycerol <=> Triacylglycerol. Triacylglycerol + CoA <=> 1,2-Diacyl-sn-glycerol + Acyl-CoA (R02251, EC 2.3.1.20). Catalysed by diacylglycerol O-acyltransferase 1: mdy (124645453).

[UDP-GlcNAc biosynthesis, eukaryotes, Fru-6P => UDP-GlcNAc (module M00892, complete in this genome)]
1. D-Fructose 6-phosphate <=> D-Glucosamine 6-phosphate. L-Glutamine + D-Fructose 6-phosphate <=> L-Glutamate + D-Glucosamine 6-phosphate (R00768, EC 2.6.1.16). Catalysed by glutamine---fructose-6-phosphate transaminase (isomerizing): 124638102, 124638111.
2. D-Glucosamine 6-phosphate <=> N-Acetyl-D-glucosamine 6-phosphate. Acetyl-CoA + D-Glucosamine 6-phosphate <=> CoA + N-Acetyl-D-glucosamine 6-phosphate (R02058, EC 2.3.1.4). Catalysed by glucosamine-phosphate N-acetyltransferase: Gnpnat (124640255).
3. N-Acetyl-D-glucosamine 6-phosphate <=> N-Acetyl-alpha-D-glucosamine 1-phosphate (R08193, EC 5.4.2.3). Catalysed by phosphoacetylglucosamine mutase: nst (124641788).
4. N-Acetyl-alpha-D-glucosamine 1-phosphate <=> UDP-N-acetyl-alpha-D-glucosamine. UTP + N-Acetyl-alpha-D-glucosamine 1-phosphate <=> Diphosphate + UDP-N-acetyl-alpha-D-glucosamine (R00416, EC 2.7.7.23). Catalysed by UDP-N-acetylglucosamine/UDP-N-acetylgalactosamine diphosphorylase: mmy (124644703).

[Proline metabolism (module M00972, complete in this genome)]
1. L-Ornithine <=> L-Glutamate 5-semialdehyde. L-Ornithine + 2-Oxoglutarate <=> L-Glutamate 5-semialdehyde + L-Glutamate (R00667, EC 2.6.1.13). Catalysed by ornithine--oxo-acid transaminase: Oat (124635314).
2. L-Glutamate 5-semialdehyde <=> (S)-1-Pyrroline-5-carboxylate. L-Glutamate 5-semialdehyde <=> (S)-1-Pyrroline-5-carboxylate + H2O (R03314). Non-enzymatic.
